# Cardiolipin Biosynthesis CL(15:0/16:1(9Z)/18:3(9Z,12Z,15Z)/20:4(8Z,11Z,14Z,17Z)) (SMP0097914, PW098937)

Organism: Drosophila melanogaster
Category: Metabolite Pathway / Metabolic

## Summary
Cardiolipin (CL) is an important component of the inner mitochondrial membrane where it constitutes about 20% of the total lipid composition. It is essential for the optimal function of numerous enzymes that are involved in mitochondrial energy metabolism (Wikipedia). Cardiolipin biosynthesis occurs mainly in the mitochondria, but there also exists an alternative synthesis route for CDP-diacylglycerol that takes place in the endoplasmic reticulum. This second route may supplement this pathway. All membrane-localized enzymes are coloured dark green in the image. First, dihydroxyacetone phosphate (or glycerone phosphate) from glycolysis is used by the cytosolic enzyme glycerol-3-phosphate dehydrogenase [NAD(+)] to synthesize sn-glycerol 3-phosphate. Second, the mitochondrial outer membrane enzyme glycerol-3-phosphate acyltransferase esterifies an acyl-group to the sn-1 position of sn-glycerol 3-phosphate to form 1-acyl-sn-glycerol 3-phosphate (lysophosphatidic acid or LPA). Third, the enzyme 1-acyl-sn-glycerol-3-phosphate acyltransferase converts LPA into phosphatidic acid (PA or 1,2-diacyl-sn-glycerol 3-phosphate) by esterifying an acyl-group to the sn-2 position of the glycerol backbone. PA is then transferred to the inner mitochondrial membrane to continue cardiolipin synthesis. Fourth, magnesium-dependent phosphatidate cytidylyltransferase catalyzes the conversion of PA into CDP-diacylglycerol. Fifth, CDP-diacylglycerol--glycerol-3-phosphate 3-phosphatidyltransferase synthesizes phosphatidylglycerophosphate (PGP). Sixth, phosphatidylglycerophosphatase and protein-tyrosine phosphatase dephosphorylates PGP to form phosphatidylglycerol (PG). Last, cardiolipin synthase catalyzes the synthesis of cardiolipin by transferring a phosphatidyl group from a second CDP-diacylglycerol to PG. It requires a divalent metal cation cofactor.

## Proteins
Phosphatidate cytidylyltransferase (CdsA-RA, B6IDT4); BcDNA.GH07066 (mino, Q9Y137); 1-acyl-sn-glycerol-3-phosphate acyltransferase (Agpat1, Q9VYJ4); Glycerol-3-phosphate dehydrogenase [NAD(+)], cytoplasmic (Gpdh, Q9VML0); CDP-diacylglycerol--glycerol-3-phosphate 3-phosphatidyltransferase (PL D, Q9VE36); Phosphatidylglycerophosphatase and protein-tyrosine phosphatase 1 (PTPMT1, Q9VCI6); Probable cardiolipin synthase (CMP-forming) (CLS, Q9VBN4)

## Metabolites
CDP-DG(15:0/16:1(9Z)); CDP-DG(18:3(9Z,12Z,15Z)/20:4(8Z,11Z,14Z,17Z)); CL(15:0/16:1(9Z)/18:3(9Z,12Z,15Z)/20:4(8Z,11Z,14Z,17Z)); Coenzyme A; Cytidine monophosphate; Cytidine triphosphate; Dihydroxyacetone phosphate; Glycerol 3-phosphate; Hydrogen Ion; LPA(15:0/0:0); NAD; NADH; PA(15:0/16:1(9Z)); PG(15:0/16:1(9Z)); PGP(15:0/16:1(9Z)); Palmitoleyl-CoA; Pentadecanoyl-CoA; Phosphate; Pyrophosphate; Water

## Reactions and transport
1. NADH + Dihydroxyacetone phosphate + Hydrogen Ion => NAD + Glycerol 3-phosphate; catalyst: Glycerol-3-phosphate dehydrogenase [NAD(+)], cytoplasmic (Gpdh)
2. Pentadecanoyl-CoA + Glycerol 3-phosphate => Coenzyme A + LPA(15:0/0:0); catalyst: BcDNA.GH07066 (mino)
3. LPA(15:0/0:0) + Palmitoleyl-CoA => Coenzyme A + PA(15:0/16:1(9Z)); catalyst: 1-acyl-sn-glycerol-3-phosphate acyltransferase (Agpat1)
4. Transport: PA(15:0/16:1(9Z)) [Mitochondrial Outer Membrane] => PA(15:0/16:1(9Z)) [Mitochondrial Inner Membrane]
5. Cytidine triphosphate + PA(15:0/16:1(9Z)) => CDP-DG(15:0/16:1(9Z)) + Pyrophosphate; catalyst: Phosphatidate cytidylyltransferase (CdsA-RA); EC 2.7.7.41
6. CDP-DG(15:0/16:1(9Z)) + Glycerol 3-phosphate => Cytidine monophosphate + PGP(15:0/16:1(9Z)); catalyst: CDP-diacylglycerol--glycerol-3-phosphate 3-phosphatidyltransferase (PL D); EC 2.7.8.5
7. Water + PGP(15:0/16:1(9Z)) => PG(15:0/16:1(9Z)) + Phosphate; catalyst: Phosphatidylglycerophosphatase and protein-tyrosine phosphatase 1 (PTPMT1)
8. CDP-DG(18:3(9Z,12Z,15Z)/20:4(8Z,11Z,14Z,17Z)) + PG(15:0/16:1(9Z)) => Cytidine monophosphate + CL(15:0/16:1(9Z)/18:3(9Z,12Z,15Z)/20:4(8Z,11Z,14Z,17Z)); catalyst: Probable cardiolipin synthase (CMP-forming) (CLS)

## Linked pathways
Glycolysis via Dihydroxyacetone phosphate

## References
PMID 21676256, PMID 22409430, PMID 21985965, PMID 10731132, PMID 12537568, PMID 12537572